One subsystem of ArabidopsisCoreModel (emilpaulitz/PCM), a genome-scale metabolic model of an organism or community that the file does not name: 4 reactions and 9 genes.

1. pyruvaldehyde:NAD+ oxidoreductase;, EC 1.2.1.22, 1.2.1.23
   H2O + NAD+ + Methylglyoxal -> 2 H+ + Pyruvate + NADH  (chloroplast)
   Genes: GRMZM2G060800_T01.CDS or GRMZM2G060800_T02.CDS
   KEGG R00203
   Note: Evidence and GPR from Uniprot or BRENDA

2. pyruvate:carbon-dioxide ligase (ADP-forming), EC 6.4.1.1
   ATP + Pyruvate + Bicarbonate -> H+ + ADP + Orthophosphate + Oxaloacetate  (chloroplast)
   Genes: Potri.008G074100 or Potri.010G183200
   KEGG R00344
   Note: Evidence and GPR from Uniprot or BRENDA

3. oxaloacetate carboxy-lyase (pyruvate-forming), EC 1.1.1.38, 1.1.1.40, 4.1.1.112
   H+ + Oxaloacetate -> CO2 + Pyruvate  (chloroplast)
   Genes: NW_015863519.1_prot_XP_016515701.1_28021 or NW_015885126.1_prot_XP_016439097.1_34688 or NW_015885126.1_prot_XP_016439098.1_34689 or NW_015885126.1_prot_XP_016439099.1_34690 or NW_015885126.1_prot_XP_016439100.1_34691
   KEGG R00217

4. 2-oxopropanal:NADP+ oxidoreductase, EC 1.2.1.49
   H2O + NADP+ + Methylglyoxal -> 2 H+ + Pyruvate + NADPH  (chloroplast)
   Genes: GRMZM2G060800_T01.CDS or GRMZM2G060800_T02.CDS
   KEGG R00205
   Note: Evidence and GPR from Uniprot or BRENDA

Genes: NW_015863519.1_prot_XP_016515701.1_28021, NW_015885126.1_prot_XP_016439097.1_34688, NW_015885126.1_prot_XP_016439098.1_34689, NW_015885126.1_prot_XP_016439099.1_34690, NW_015885126.1_prot_XP_016439100.1_34691, GRMZM2G060800_T01.CDS, GRMZM2G060800_T02.CDS, Potri.008G074100, Potri.010G183200

Subsystem: Pyruvate metabolism,